Soybean_GSMM (LucianaMartins26/DielModels): kaempferol glycoside biosynthesis (Arabidopsis)
Organism: an organism or community that the file does not name
3 reactions and 4 genes.
The model file names no subsystems; reactions are grouped by the subsystem or pathway that their identifiers have in BiGG, VMH, KEGG or MetaCyc, so a group may be only a fragment of its pathway.

- UDP-α-D-glucose + kaempferol-3-rhamnoside → kaempferol 3-O-rhamnoside-7-O-glucoside + UDP in the cytosol. RXN-8266, encoded by GN7V-51035 or GN7V-44275 or GN7V-64573 or GN7V-67110.
- UDP-α-D-glucose + kaempferol → kaempferol-3-glucoside + H+ + UDP in the cytosol. UDPglucose:flavonol 3-O-D-glucosyltransferase, no gene assigned.
- UDP-α-D-glucose + kaempferol-3-glucoside → kaempferol 3-O-β-D-glucosyl-(1->2)-glucoside + H+ + UDP in the cytosol. RXN-8289, no gene assigned.